Pentose phosphate pathway in Capnocytophaga ochracea F0287
Subsystem of AGORA2 Capnocytophaga ochracea F0287, a genome-scale metabolic model of Capnocytophaga ochracea F0287, version 2.01. It holds 13 reactions and 21 genes.

1. Deoxyribokinase, EC 2.7.1.15
   ATP + 2-deoxy-D-ribose => 2-deoxy-D-ribose 5-phosphate(2-) + ADP + H+  (cytosol)
   Genes: HMPREF1977_RS08740

2. 2-Deoxy-D-ribose-5-phosphate acetaldehyde-lyase, EC 4.1.2.4
   2-deoxy-D-ribose 5-phosphate(2-) <=> Acetaldehyde + Glyceraldehyde 3-phosphate  (cytosol)
   Genes: HMPREF1977_RS00155

3. Transaldolase, EC 2.2.1.2
   Glyceraldehyde 3-phosphate + Sedoheptulose 7-phosphate <=> D-Erythrose 4-phosphate + D-Fructose 6-phosphate  (cytosol)
   Genes: 873517.3.1162_41.peg

4. Sedoheptulose 1,7-bisphosphate D-glyceraldehyde-3-phosphate-lyase, EC 4.1.2.13
   Sedoheptulose 1,7-bisphosphate <=> Dihydroxyacetone phosphate + D-Erythrose 4-phosphate  (cytosol)
   Genes: HMPREF1977_RS04760 or HMPREF1977_RS09375

5. Transketolase, EC 2.2.1.1
   D-Erythrose 4-phosphate + D-xylulose 5-phosphate(2-) <=> D-Fructose 6-phosphate + Glyceraldehyde 3-phosphate  (cytosol)
   Genes: 873517.3.356_43.peg or 873517.3.737_44.peg

6. D-xylulose-5-phosphate:thiamin diphosphate glycolaldehydetransferase
   H+ + Thiamine diphosphate + D-xylulose 5-phosphate(2-) <=> alpha,beta-Dihydroxyethyl-ThDP + Glyceraldehyde 3-phosphate  (cytosol)
   Genes: WP_002675328.1

7. Transketolase, EC 2.2.1.1
   alpha-D-Ribose 5-phosphate + D-xylulose 5-phosphate(2-) <=> Glyceraldehyde 3-phosphate + Sedoheptulose 7-phosphate  (cytosol)
   Genes: 873517.3.356_43.peg or 873517.3.737_44.peg

8. ATPSedoheptulose 7-phosphate 1-phosphotransferase, EC 2.7.1.11
   ATP + Sedoheptulose 7-phosphate => ADP + H+ + Sedoheptulose 1,7-bisphosphate  (cytosol)
   Genes: (HMPREF1977_RS00965 or WP_002671231.1) or (HMPREF1977_RS00980 or HMPREF1977_RS00765)

9. Phosphopentomutase, EC 5.4.2.-, 5.4.2.2, 5.4.2.7
   alpha-D-Ribose 1-phosphate <=> alpha-D-Ribose 5-phosphate  (cytosol)
   Genes: HMPREF1977_RS07370 or WP_002674058.1

10. Phosphoribosylpyrophosphate Synthetase, EC 2.7.6.1
   ATP + alpha-D-Ribose 5-phosphate <=> AMP + H+ + 5-Phospho-alpha-D-ribose 1-diphosphate  (cytosol)
   Genes: HMPREF1977_RS02085 or WP_002671717.1

11. Ribose-5-Phosphate Isomerase, EC 5.3.1.6
   alpha-D-Ribose 5-phosphate <=> D-ribulose 5-phosphate(2-)  (cytosol)
   Genes: 873517.3.1370_40.peg

12. Ribulose 5-Phosphate 3-Epimerase, EC 5.1.3.1
   D-ribulose 5-phosphate(2-) <=> D-xylulose 5-phosphate(2-)  (cytosol)
   Genes: (HMPREF1977_RS06005 or WP_002673489.1) or (WP_002675169.1 or HMPREF1977_RS10150)

13. Ribokinase, EC 2.7.1.15
   ATP + D-ribose => ADP + H+ + alpha-D-Ribose 5-phosphate  (cytosol)
   Genes: HMPREF1977_RS08740

Genes: HMPREF1977_RS08740, HMPREF1977_RS00155, HMPREF1977_RS04760, HMPREF1977_RS09375, HMPREF1977_RS00965, WP_002671231.1, HMPREF1977_RS00980, HMPREF1977_RS00765, HMPREF1977_RS07370, WP_002674058.1, HMPREF1977_RS02085, WP_002671717.1, HMPREF1977_RS06005, WP_002673489.1, WP_002675169.1, HMPREF1977_RS10150, 873517.3.1370_40.peg, 873517.3.1162_41.peg, WP_002675328.1, 873517.3.356_43.peg, 873517.3.737_44.peg